One subsystem of bin24.fa_assembly.RAST.mdl (vicru93/Community-scale-metabolic-modelling-in-AD), a genome-scale metabolic model of an organism or community that the file does not name: 5 reactions and 6 genes.
The model file names no subsystems; reactions are grouped by the subsystem or pathway that their identifiers have in BiGG, VMH, KEGG or MetaCyc, so a group may be only a fragment of its pathway.

1. UDP-N-acetylmuramoyl-L-alanyl-D-glutamyl-L-lysine:alanyl-D-alanine, EC 6.3.2.10
   ATP + Ala-Ala + UDP-N-acetylmuramoyl-L-alanyl-gamma-D-glutamyl-L-lysine -> ADP + Phosphate + H+ + UDPMurAc(oyl-L-Ala-D-gamma-Glu-L-Lys-D-Ala-D-Ala)  (cytosol)
   Genes: bin24.fa_assembly.RAST.CDS.1288 and bin24.fa_assembly.RAST.CDS.1288_mRNA

2. UDPMurAc(oyl-L-Ala-D-gamma-Glu-L-Lys-D-Ala-D-Ala):undecaprenyl-phosphate phospho-N-acetylmuramoyl-pentapeptide-transferase, EC 2.7.8.13
   Undecaprenylphosphate + UDPMurAc(oyl-L-Ala-D-gamma-Glu-L-Lys-D-Ala-D-Ala) <-> UMP + MurAc(oyl-L-Ala-D-gamma-Glu-L-Lys-D-Ala-D-Ala)-diphospho- undecaprenol  (cytosol)
   Genes: bin24.fa_assembly.RAST.CDS.1287_mRNA and bin24.fa_assembly.RAST.CDS.1287

3. UDP-N-acetylmuramoyl-L-alanyl-gamma-D-glutamyl-meso-2,6-diaminopimeloyl-D-alanyl-D-alanine:undecaprenyl-phosphate phospho-N-acetylmuramoyl-pentapeptide-transferase, EC 2.7.8.13
   Undecaprenylphosphate + UDP-N-acetylmuramoyl-L-alanyl-D-glutamyl-6-carboxy-L-lysyl-D-alanyl- D-alanine <-> UMP + Undecaprenyl-diphospho-N-acetylmuramoyl-L-alanyl-D-glutamyl-meso-2-6-diaminopimeloyl-D-alanyl-D-alanine  (cytosol)
   Genes: bin24.fa_assembly.RAST.CDS.1287_mRNA and bin24.fa_assembly.RAST.CDS.1287

4. UDP-N-acetyl-D-glucosamine:undecaprenyl-diphospho-N-acetylmuramoyl-L-alanyl-gamma-D-glutamyl-meso-2,6-diaminopimeloyl-D-alanyl-D-alanine 4-beta-N-acetylglucosaminlytransferase, EC 2.4.1.227
   UDP-N-acetylglucosamine + Undecaprenyl-diphospho-N-acetylmuramoyl-L-alanyl-D-glutamyl-meso-2-6-diaminopimeloyl-D-alanyl-D-alanine -> UDP + Undecaprenyl-diphospho-N-acetylmuramoyl--N-acetylglucosamine-L-ala-D-glu-meso-2-6-diaminopimeloyl-D-ala-D-ala  (cytosol)

5. Undecaprenyl-diphosphate phosphohydrolase, EC 3.6.1.27
   H2O + Bactoprenyl diphosphate -> Phosphate + 2 H+ + Undecaprenylphosphate  (cytosol)
   Genes: bin24.fa_assembly.RAST.CDS.1033_mRNA and bin24.fa_assembly.RAST.CDS.1033

Subsystem: Peptidoglycan biosynthesis